Citrate cycle (TCA cycle) in Neisseria cinerea
Subsystem of 483.52 (emmamglass/PATHGENN), a genome-scale metabolic model of Neisseria cinerea. It holds 11 reactions and 17 genes.
The model file names no subsystems; reactions are grouped by the subsystem or pathway that their identifiers have in BiGG, VMH, KEGG or MetaCyc, so a group may be only a fragment of its pathway.
Identifiers like ncz:NCTC10294_00865 are KEGG genes, often of other species, which seem to stand in for this genome's matching genes.

- Succinate + Q <-> QH2 + Fumarate in the cytosol. Complex_II (EC 1.3.5.1), encoded by ncz:NCTC10294_00865 or ncz:NCTC10294_00866 or nsi:A6J88_12595 or lhk:LHK_02418 or ncz:NCTC10294_00864 or gap:GAPWK_1458.
- L-Malate <-> H2O + Fumarate in the cytosol. Fumarate Hydratase (EC 4.2.1.2), encoded by ncz:NCTC10294_00476 or ncz:NCTC10294_01090 or ccv:CCV52592_0433.
- H2O + Acetyl-CoA + Oxaloacetate -> Citrate + CoA + H+ in the cytosol. Citrate Synthase (EC 2.3.3.1, 2.3.3.16, 2.3.3.3), encoded by vtu:IX91_24070 or ncz:NCTC10294_00861.
- Citrate <-> H2O + cis-Aconitate in the cytosol. Aconitate Hydratase (EC 4.2.1.3, 4.2.1.4), encoded by ncz:NCTC10294_01037.
- cis-Aconitate + H2O <-> Isocitrate in the cytosol. Aconitate Hydratase, Cytoplasmic, Putative / Citrate Hydro-Lyase/Aconitase, Putative (EC 4.2.1.3), encoded by ncz:NCTC10294_01037.
- Isocitrate + NADP <-> NADPH + H+ + Oxalosuccinate in the cytosol. Isocitrate:Nadp+ Oxidoreductase (EC 1.1.1.42), encoded by ncz:NCTC10294_00892.
- Oxalosuccinate + H+ -> CO2 + 2-Oxoglutarate in the cytosol. IDH (ambiguous) (EC 1.1.1.42, 4.1.1.-), encoded by ncz:NCTC10294_00892.
- 2-Oxoglutarate + TPP + H+ -> 3-Carboxy-1-hydroxypropyl-ThPP + CO2 in the cytosol. 2-Oxoglutarate Dehydrogenase E1 Component, Putative / Oxoglutarate Decarboxylase, Putative / Alpha-Ketoglutaric Dehydrogenase, Putative (EC 1.2.4.2), encoded by ncz:NCTC10294_00860.
- 3-Carboxy-1-hydroxypropyl-ThPP + Enzyme N6-(lipoyl)lysine <-> S-Succinyldihydrolipoamide-E + TPP in the cytosol. 2-oxoglutarate dehydrogenase E1 component, putative / oxoglutarate decarboxylase, putative / alpha-ketoglutaric dehydrogenase, putative (EC 1.2.4.2), encoded by ncz:NCTC10294_00860.
- Succinyl-CoA + Dihydrolipoamide-E <-> S-Succinyldihydrolipoamide-E + CoA in the cytosol. 2-oxoacid dehydrogenase family protein (EC 2.3.1.61), encoded by ncz:NCTC10294_00859.
- ATP + CoA + Succinate <-> ADP + Phosphate + Succinyl-CoA in the cytosol. Succinate Thiokinase (EC 6.2.1.5), encoded by ncz:NCTC10294_00856 or ncz:NCTC10294_00855.